D-Glutamine and D-glutamate metabolism in Lactobacillus crispatus
Subsystem of Lactobacillus crispatus strain UMNLC16 (Tjmoutinho/Lactobacillus), a genome-scale metabolic model of Lactobacillus crispatus. It holds 3 reactions and 3 genes.
The model file names no subsystems; reactions are grouped by the subsystem or pathway that their identifiers have in BiGG, VMH, KEGG or MetaCyc, so a group may be only a fragment of its pathway.

1. glutamate racemase, EC 5.1.1.3
   L-Glutamate <-> D-Glutamate  (cytosol)
   Genes: 47770__SBML_DOTQSBML_DOT__peg_._15 or 47770__SBML_DOTQSBML_DOT__peg_._445

2. UDP-N-acetylmuramoyl-L-alanine:D-glutamate ligase(ADP-forming), EC 6.3.2.9
   ATP + D-Glutamate + UDP-N-acetylmuramoyl-L-alanine -> ADP + Phosphate + H+ + UDP-N-acetylmuramoyl-L-alanyl-D-glutamate  (cytosol)
   Genes: 47770__SBML_DOTQSBML_DOT__peg_._492

3. UDP-N-acetylmuramate:L-alanine ligase (ADP-forming), EC 6.3.2.8
   ATP + L-Alanine + UDP-MurNAc -> ADP + Phosphate + H+ + UDP-N-acetylmuramoyl-L-alanine  (cytosol)